One subsystem of Path2Models BMID000000141116, a genome-scale metabolic model of Thermotoga neapolitana (strain ATCC 49049 / DSM 4359 / NS-E): 1 reaction and 3 genes.
The model assigns no subsystems; reactions are grouped by the KEGG pathway of their KEGG reaction, so a group may be only a fragment of its pathway. Arrows are two-way because the pipeline did not curate directions.

- sedoheptulose 7-phosphate(2-) + 1-deoxy-1-imino-D-erythrose 4-phosphate ⇌ 3-amino-3-deoxy-D-fructose 6-phosphate + D-ribose 5-phosphate in the intracellular. sedoheptulose-7-phosphate:D-glyceraldehyde-3-phosphate glycolaldehydetransferase (EC 2.2.1.-, 2.2.1.1), encoded by CTN_0952 or CTN_1622 or CTN_1623.

Genes: CTN_0952, CTN_1622, CTN_1623

Subsystem: Biosynthesis of ansamycins